filtered-Reactions.tbl (DriesClose/Validation-PaRMMoSaHN): glycine betaine degradation I
Organism: an organism or community that the file does not name
5 reactions and 3 genes.

1. L-serine ammonia-lyase (rxn00165_c0), EC 4.3.1.19, 4.2.1.16
   L-Serine -> Pyruvate + NH3  (cytosol)
   Genes: EABAIN_04440 and EABAIN_04445

2. L-Serine hydro-lyase (deaminating) (rxn00426_c0), EC 4.3.1.17, 4.2.1.13
   L-Serine <-> H2O + Dehydroalanine  (cytosol)
   Genes: EABAIN_04440 and EABAIN_04445

3. 2-Aminoacrylate aminohydrolase (rxn14245_c0), EC 4.3.1.17, 4.2.1.13
   H2O + Dehydroalanine -> Pyruvate + NH3  (cytosol)
   Genes: EABAIN_04440 and EABAIN_04445

4. 5,10-Methylenetetrahydrofolate:glycine hydroxymethyltransferase (rxn00692_c0), EC 2.1.2.1
   H2O + Glycine + 5-10-Methylenetetrahydrofolate <-> L-Serine + Tetrahydrofolate  (cytosol)
   Genes: EABAIN_03080

5. 5,10-methylenetetrahydromethanopterin:glycine hydroxymethyltransferase (rxn15964_c0), EC 2.1.2.1
   L-Serine + H4MPT -> H2O + Glycine + 5,10-Methylenetetrahydromethanopterin  (cytosol)
   Genes: EABAIN_03080